N-Oxide Electron Transfer (SMP0460713)

Organism: Escherichia coli (strain K12 / MC4100 / BW2952)
Category: Metabolite Pathway / Metabolic
Propagated by homology from SMP0001903

Description
The pathway can start in various spots. First step in this case starts with NADH interacting with a menaquinone oxidoreductase resulting in the release of a NADH and a hydrogen Ion, at the same time in the inner membrane a menaquinone interacts with 2 electrons and 2 hydrogen ions thus releasing a menaquinol. This allows for 4 hydrogen ions to be transferred from the cytosol to the periplasmic space. The menaquinol then interacts with a trimethylamine N-oxide reductase resulting in the release of 2 hydrogen ion and 2 electrons. At the same time trimethylamine N-oxide and 3 hydrogen ions interact with the enzyme trimethylamine N-oxide reductase resulting in the release of a trimethylamine and a water molecule, this reaction happening in the periplasmic space. The second set of reactions starts with a hydrogen interacting with a menaquinone oxidoreductase resulting in the release of two electrons being released into the inner membrane which then react with with 2 hydrogen ion and a menaquinone to produce a menaquinol. This menaquinol then reacts with a trimethylamine N-oxide reductase following the same steps as mentioned before. The third set of reactions starts with with formate interacting with a formate dehydrogenase-O resulting in a release of carbon dioxide and a hydrogen ion, this releases 2 electrons that interact with a menaquinone and two hydrogen ions. This releases a menaquinol which then reacts with a trimethylamine N-oxide reductase following the same steps as mentioned before

References
PMID 7690854, PMID 9205837, PMID 9278503